One subsystem of iML1515_trimmed (MathCancer/PhysiCell), a genome-scale metabolic model of Escherichia coli str. K-12 substr. MG1655: 10 reactions and 22 genes.
The model file names no subsystems; reactions are grouped by the subsystem or pathway that their identifiers have in BiGG, VMH, KEGG or MetaCyc, so a group may be only a fragment of its pathway.

- ATP + GTP + H2O + Sulfate -> Adenosine 5'-phosphosulfate + GDP + Phosphate + Diphosphate in the cytosol. Sulfate adenyltransferase (EC 2.7.7.4), encoded by cysD and cysN.
- Adenosine 5'-phosphosulfate + ATP -> ADP + H+ + 3'-Phosphoadenylyl sulfate in the cytosol. Adenylyl-sulfate kinase (EC 2.7.1.25), encoded by cysC.
- 3'-Phosphoadenylyl sulfate + Reduced thioredoxin -> 2 H+ + Adenosine 3',5'-bisphosphate + Sulfite + Oxidized thioredoxin in the cytosol. Phosphoadenylyl-sulfate reductase (thioredoxin) (EC 1.8.4.8), encoded by (trxC and cysH) or (trxA and cysH).
- H2O + Adenosine 3',5'-bisphosphate -> AMP + Phosphate in the cytosol. 3',5'-bisphosphate nucleotidase (EC 3.1.3.7, 3.1.3.97), encoded by cysQ.
- 5 H+ + 3 NADPH + Sulfite -> 3 H2O + Hydrogen sulfide + 3 NADP+ in the cytosol. Sulfite reductase (NADPH2) (EC 1.8.1.2), encoded by cysJ and cysI.
- O-Acetyl-L-serine + Hydrogen sulfide -> Acetate + L-Cysteine + H+ in the cytosol. Cysteine synthase (EC 2.5.1.47, 2.5.1.65), encoded by cysM or cysK.
- L-Cysteine + H2O -> Hydrogen sulfide + Ammonium + Pyruvate in the cytosol. Cysteine Desulfhydrase (EC 4.4.1.28, 4.4.1.8, 4.4.1.1), encoded by metC or tnaA.
- Glutaredoxin (reduced) + 3'-Phosphoadenylyl sulfate -> Glutaredoxin (oxidized) + 2 H+ + Adenosine 3',5'-bisphosphate + Sulfite in the cytosol. Phosphoadenylyl-sulfate reductase (glutaredoxin) (EC 1.8.4.8), encoded by (grxC and cysH) or (grxA and cysH) or (grxB and cysH) or (grxD and cysH).
- Acetyl-CoA + L-Serine <-> O-Acetyl-L-serine + CoA in the cytosol. Serine O-acetyltransferase (EC 2.3.1.30), encoded by cysE.
- Cys Gly + H2O -> L-Cysteine + Glycine in the cytosol. Alanyl aminopeptidase (cys-gly) (EC 3.4.11.2, 3.4.13.18, 3.4.11.23, 3.4.11.1, 3.4.13.-), encoded by pepN or pepA or pepB or pepD.

Subsystem: Cysteine Metabolism